Metabolic pathways - Rhinolophus ferrumequinum (greater horseshoe bat) (part 15 of 15)
KEGG pathway rfq01100
Organism: Rhinolophus ferrumequinum (greater horseshoe bat) (Eukaryotes > Animals > Mammals > Chiroptera)
Genes are placed on KEGG's reference pathway by orthology. The organism may not use every step.

Further reactions:
N-Acetylaspartylglutamate <=> N-Acetyl-L-aspartate. ATP + N-Acetyl-L-aspartate + L-Glutamate <=> ADP + Orthophosphate + N-Acetylaspartylglutamate (R10678, EC 6.3.2.41, 6.3.2.42). Catalysed by beta-citrylglutamate/N-acetylaspartylglutamate synthase: RIMKLB; N-acetylaspartylglutamate/N-acetylaspartylglutamylglutamate synthase: RIMKLA (117027770).
N-Acetylaspartylglutamate <=> N-Acetyl-L-aspartate. N-Acetylaspartylglutamate + H2O <=> N-Acetyl-L-aspartate + L-Glutamate (R10687, EC 3.4.17.21). Catalysed by glutamate carboxypeptidase II (folate hydrolase 1): FOLH1B.
N-Acetylaspartylglutamylglutamate <=> N-Acetylaspartylglutamate. ATP + N-Acetylaspartylglutamate + L-Glutamate <=> ADP + Orthophosphate + N-Acetylaspartylglutamylglutamate (R10693, EC 6.3.2.42). Catalysed by N-acetylaspartylglutamate/N-acetylaspartylglutamylglutamate synthase: RIMKLA.
Very-long-chain (3R)-3-hydroxyacyl-CoA <=> Very-long-chain 3-oxoacyl-CoA. Very-long-chain (3R)-3-hydroxyacyl-CoA + NADP+ <=> Very-long-chain 3-oxoacyl-CoA + NADPH + H+ (R10826, EC 1.1.1.330). Catalysed by 17beta-estradiol 17-dehydrogenase / very-long-chain 3-oxoacyl-CoA reductase: HSD17B12, 117035381.
Very-long-chain (3R)-3-hydroxyacyl-CoA <=> Very-long-chain trans-2,3-dehydroacyl-CoA. Very-long-chain (3R)-3-hydroxyacyl-CoA <=> Very-long-chain trans-2,3-dehydroacyl-CoA + H2O (R10827, EC 4.2.1.134). Catalysed by very-long-chain (3R)-3-hydroxyacyl-CoA dehydratase: HACD1 (117019229), HACD3 (117023515), HACD4 (117031491), HACD2 (117034318).
1-Phosphatidyl-1D-myo-inositol 3,5-bisphosphate <=> 1-Phosphatidyl-1D-myo-inositol 5-phosphate. 1-Phosphatidyl-1D-myo-inositol 3,5-bisphosphate + H2O <=> 1-Phosphatidyl-1D-myo-inositol 5-phosphate + Orthophosphate (R10928, EC 3.1.3.95). Catalysed by myotubularin: MTM1; myotubularin-related protein 1/2: MTMR1 (117025257), MTMR2 (117030969); myotubularin-related protein 3/4: MTMR4 (117013045), MTMR3 (117017455); myotubularin-related protein 6/7/8: MTMR7 (117021371), MTMR6 (117021524), ASB12 (117023822); myotubularin-related protein 14: MTMR14 (117036826).
1-Phosphatidyl-1D-myo-inositol 5-phosphate <=> 1-Phosphatidyl-D-myo-inositol 4,5-bisphosphate. ATP + 1-Phosphatidyl-1D-myo-inositol 5-phosphate <=> ADP + 1-Phosphatidyl-D-myo-inositol 4,5-bisphosphate (R05803, EC 2.7.1.149). Catalysed by 1-phosphatidylinositol-5-phosphate 4-kinase: PIP4K2B (117013274), 117019114, PIP4K2A (117019183), PIP4K2C (117028145).
(S)-2-Aminobutanoate <=> 2-Oxobutanoate. (S)-2-Aminobutanoate + 2-Oxoglutarate <=> 2-Oxobutanoate + L-Glutamate (R10991, EC 2.6.1.42). Catalysed by branched-chain amino acid aminotransferase: BCAT1, BCAT2.
(S)-2-Aminobutanoate <=> 2-Oxobutanoate. L-Alanine + 2-Oxobutanoate <=> Pyruvate + (S)-2-Aminobutanoate (R10992, EC 2.6.1.44). Catalysed by alanine-glyoxylate transaminase / (R)-3-amino-2-methylpropionate-pyruvate transaminase: AGXT2.
(S)-2-Aminobutanoate <=> gamma-L-Glutamyl-L-2-aminobutyrate. ATP + L-Glutamate + (S)-2-Aminobutanoate <=> ADP + Orthophosphate + gamma-L-Glutamyl-L-2-aminobutyrate (R10993, EC 6.3.2.2). Catalysed by glutamate---cysteine ligase catalytic subunit: GCLC; glutamate---cysteine ligase regulatory subunit: GCLM.
gamma-L-Glutamyl-L-2-aminobutyrate <=> Ophthalmate. ATP + gamma-L-Glutamyl-L-2-aminobutyrate + Glycine <=> ADP + Orthophosphate + Ophthalmate (R10994, EC 6.3.2.3). Catalysed by glutathione synthase: GSS.
Isomaltose <=> D-Glucose. Isomaltose + H2O <=> alpha-D-Glucose + D-Glucose (R01718, EC 3.2.1.10). Catalysed by sucrase-isomaltase: SI.
1-Phosphatidyl-1D-myo-inositol 3,5-bisphosphate <=> 1-Phosphatidyl-1D-myo-inositol 3-phosphate. 1-Phosphatidyl-1D-myo-inositol 3,5-bisphosphate + H2O <=> 1-Phosphatidyl-1D-myo-inositol 3-phosphate + Orthophosphate (R12124, EC 3.1.3.-). Catalysed by phosphatidylinositol 3,5-bisphosphate 5-phosphatase: FIG4 (117020823).
Polyprenol <=> Dolichol. Dolichol + NADP+ <=> Polyprenol + NADPH + H+ (R12299, EC 1.3.1.94). Catalysed by 3-oxo-5-alpha-steroid 4-dehydrogenase 3 / polyprenol reductase: SRD5A3.
Dolichol <=> Dolichyl phosphate. CTP + Dolichol <=> CDP + Dolichyl phosphate (R01018, EC 2.7.1.108). Catalysed by dolichol kinase: DOLK (117031618).
Dolichol <=> Dolichal. Dolichol + NADP+ <=> Dolichal + NADPH + H+ (R13403, EC 1.1.1.441). Catalysed by polyprenol dehydrogenase [NAD(P)H]: DHRSX (117022994).
Dolichal <=> ditrans,polycis-Polyprenal. Dolichal + NADP+ <=> ditrans,polycis-Polyprenal + NADPH + H+ (R13444, EC 1.3.1.94). Catalysed by 3-oxo-5-alpha-steroid 4-dehydrogenase 3 / polyprenol reductase: SRD5A3.
C22972 <=> C22966 + Hexadecanoic acid. C22972 + H2O <=> C22966 + Hexadecanoic acid (R12687, EC 3.-.-.-). Catalysed by GPI inositol-deacylase: PGAP1.
C22966 <=> C22967. C22966 + H2O <=> C22967 + Unsaturated fatty acid (R13395, EC 3.1.1.-). Catalysed by post-GPI attachment to proteins factor 3: PGAP3.
Daidzin <=> Daidzein. Daidzin + H2O <=> Daidzein + beta-D-Glucose (R13051, EC 3.2.1.21). Catalysed by beta-glucosidase: 117021904.
Sialyl-3-paragloboside <=> IV4GalNAcb-SPG ganglioside. Sialyl-3-paragloboside + UDP-N-acetyl-D-galactosamine <=> IV4GalNAcb-SPG ganglioside + UDP (R13169, EC 2.4.1.165). Catalysed by beta-1,4-N-acetylgalactosaminyltransferase 2: B4GALNT2 (117012636).
Globo-H <=> Globo-A. Globo-H + UDP-N-acetyl-D-galactosamine <=> Globo-A + UDP (R13171, EC 2.4.1.40). Catalysed by histo-blood group ABO system transferase: ABO.
Globo-H <=> Globo-B. Globo-H + UDP-D-galactose <=> Globo-B + UDP (R13172, EC 2.4.1.37). Catalysed by histo-blood group ABO system transferase: ABO.
5alpha-Pregnane-3,20-dione <=> 5alpha-Pregnan-17alpha-ol-3,20-dione. 5alpha-Pregnane-3,20-dione + [Reduced NADPH---hemoprotein reductase] + Oxygen <=> 5alpha-Pregnan-17alpha-ol-3,20-dione + [Oxidized NADPH---hemoprotein reductase] + H2O (R13212, EC 1.14.14.19). Catalysed by steroid 17alpha-monooxygenase / 17alpha-hydroxyprogesterone deacetylase: 117036161.
(GlcN)1 (Man)3 (EtN)2 (P)2 (protein)1 (Ino-P)1 <=> (GalNAc)1 (GlcN)1 (Man)3 (EtN)2 (P)2 (protein)1 (Ino-P)1. UDP-N-acetyl-D-galactosamine + G13046 <=> UDP + G13350 (R13390). Catalysed by post-GPI attachment to proteins factor 4: PGAP4 (117031807).
(GalNAc)1 (GlcN)1 (Man)3 (EtN)2 (P)2 (protein)1 (Ino-P)1 <=> (Gal)1 (GalNAc)1 (GlcN)1 (Man)3 (EtN)2 (P)2 (protein)1 (Ino-P)1. UDP-D-galactose + G13350 <=> UDP + G13351 (R13391, EC 2.4.1.62). Catalysed by ganglioside galactosyltransferase: B3GALT4.
Polyprenol <=> ditrans,polycis-Polyprenal. Polyprenol + NAD+ <=> ditrans,polycis-Polyprenal + NADH + H+ (R13402, EC 1.1.1.441). Catalysed by polyprenol dehydrogenase [NAD(P)H]: DHRSX.
21-Deoxycortisol <=> 11beta-Hydroxyandrost-4-ene-3,17-dione. 21-Deoxycortisol + [Reduced NADPH---hemoprotein reductase] + Oxygen <=> 11beta-Hydroxyandrost-4-ene-3,17-dione + Acetate + [Oxidized NADPH---hemoprotein reductase] + H2O (R13460, EC 1.14.14.32). Catalysed by steroid 17alpha-monooxygenase / 17alpha-hydroxyprogesterone deacetylase: 117036161.
Acyl-[acyl-carrier protein] + Malonyl-[acyl-carrier protein] <=> 3-Oxoacyl-[acyl-carrier protein] + CO2 + Acyl-carrier protein (R02768, EC 2.3.1.179). Catalysed by 3-oxoacyl-[acyl-carrier-protein] synthase II: OXSM.

Other genes on the map:
117034844: cytochrome b-c1 complex subunit Rieske, mitochondrial [K00411; EC 7.1.1.8]
117033878: ubiquinol-cytochrome c reductase cytochrome c1 subunit [K00413]
117037269: ubiquinol-cytochrome c reductase core subunit 1 [K00414]
117019626: ubiquinol-cytochrome c reductase core subunit 2 [K00415]
117026818: ubiquinol-cytochrome c reductase subunit 6 [K00416]
117027358: ubiquinol-cytochrome c reductase subunit 7 [K00417]
117033558: ubiquinol-cytochrome c reductase subunit 7 [K00417]
117017112: ubiquinol-cytochrome c reductase subunit 8 [K00418]
117017273: ubiquinol-cytochrome c reductase subunit 9 [K00419]
117025581: ubiquinol-cytochrome c reductase subunit 9 [K00419]
117038111: ubiquinol-cytochrome c reductase subunit 9 [K00419]
117037575: ubiquinol-cytochrome c reductase subunit 10 [K00420]
SCD5 (117022466): stearoyl-CoA desaturase 5 [K00507; EC 1.14.19.1]
SCD (117035886): acyl-CoA desaturase [K00507; EC 1.14.19.1]
B3GAT1 (117017403): galactosylgalactosylxylosylprotein 3-beta-glucuronosyltransferase 1 isoform X1 [K00735; EC 2.4.1.135]
ST6GAL2 (117020133): beta-galactoside alpha-2,6-sialyltransferase 2 [K00779; EC 2.4.3.1]
ATP4A (117035341): potassium-transporting ATPase alpha chain 1 [K01542; EC 7.2.2.19]
ATP4B (117021725): potassium-transporting ATPase subunit beta [K01543; EC 7.2.2.19]
ATP12A (117021768): potassium-transporting ATPase alpha chain 2 isoform X1 [K01544; EC 7.2.2.19]
GLCE (117023538): D-glucuronyl C5-epimerase [K01793; EC 5.1.3.17]
ATP5PB (117014298): ATP synthase F(0) complex subunit B1, mitochondrial [K02127]
ATP5MC1 (117012683): ATP synthase F(0) complex subunit C1, mitochondrial [K02128]
117024956: ATP synthase F(0) complex subunit C3, mitochondrial-like [K02128]
ATP5MC3 (117026293): ATP synthase F(0) complex subunit C3, mitochondrial [K02128]
ATP5MC2 (117029333): ATP synthase F(0) complex subunit C2, mitochondrial [K02128]
117030064: ATP synthase F(0) complex subunit C2, mitochondrial-like [K02128]
117033685: ATP synthase F(0) complex subunit C2, mitochondrial [K02128]
ATP5ME (117021891): ATP synthase subunit e, mitochondrial [K02129]
117016477: ATP synthase subunit f, mitochondrial-like [K02130]
ATP5MF (117024559): ATP synthase subunit f, mitochondrial [K02130]
117033434: ATP synthase subunit f, mitochondrial-like isoform X1 [K02130]
117035969: ATP synthase subunit f, mitochondrial-like [K02130]
ATP5PF (117035623): ATP synthase-coupling factor 6, mitochondrial [K02131]
ATP5F1A (117011871): ATP synthase subunit alpha, mitochondrial [K02132]
117020068: LOW QUALITY PROTEIN: ATP synthase subunit alpha, mitochondrial-like [K02132]
ATP5F1B (117029084): ATP synthase subunit beta, mitochondrial [K02133; EC 7.1.2.2]
ATP5F1D (117038065): ATP synthase subunit delta, mitochondrial isoform X1 [K02134]
ATP5F1E (117015787): ATP synthase subunit epsilon, mitochondrial [K02135]
117011791: LOW QUALITY PROTEIN: ATP synthase subunit gamma, mitochondrial-like [K02136]
ATP5F1C (117019150): ATP synthase subunit gamma, mitochondrial isoform X1 [K02136]
117019165: LOW QUALITY PROTEIN: ATP synthase subunit O, mitochondrial-like [K02137]
117028724: ATP synthase subunit O, mitochondrial-like [K02137]
117031868: LOW QUALITY PROTEIN: ATP synthase subunit O, mitochondrial-like [K02137]
ATP5PO (117038469): ATP synthase subunit O, mitochondrial [K02137]
ATP5PD (117012942): ATP synthase subunit d, mitochondrial [K02138]
117019935: ATP synthase subunit d, mitochondrial-like [K02138]
117033824: ATP synthase subunit d, mitochondrial-like [K02138]
117018339: ATP synthase subunit g, mitochondrial-like [K02140]
117018343: ATP synthase subunit g, mitochondrial-like [K02140]
117028248: ATP synthase subunit g, mitochondrial-like [K02140]
ATP5MG (117029903): ATP synthase subunit g, mitochondrial [K02140]
117033383: ATP synthase subunit g, mitochondrial-like [K02140]
ATP6V1H (117033947): V-type proton ATPase subunit H isoform X1 [K02144]
ATP6V1A (117036068): V-type proton ATPase catalytic subunit A [K02145; EC 7.1.2.2]
ATP6V0D2 (117033554): V-type H+-transporting ATPase subunit d [K02146]
ATP6V0D1 (117035287): V-type H+-transporting ATPase subunit d [K02146]
ATP6V1B1 (117033051): V-type proton ATPase subunit B, kidney isoform [K02147]
ATP6V1B2 (117038023): LOW QUALITY PROTEIN: V-type proton ATPase subunit B, brain isoform [K02147]
ATP6V1C2 (117032899): V-type proton ATPase subunit C 2 isoform X1 [K02148]
ATP6V1C1 (117034032): V-type proton ATPase subunit C 1 [K02148]
ATP6V1D (117023472): V-type proton ATPase subunit D [K02149]
117021067: V-type proton ATPase subunit E 1-like isoform X1 [K02150]
ATP6V1E1 (117028887): V-type proton ATPase subunit E 1 [K02150]
ATP6V1E2 (117032756): V-type proton ATPase subunit E 2 [K02150]
ATP6V1F (117018272): V-type proton ATPase subunit F [K02151]
ATP6V1G3 (117018613): V-type proton ATPase subunit G 3 [K02152]
ATP6V1G2 (117020879): V-type proton ATPase subunit G 2 [K02152]
ATP6V1G1 (117032408): V-type proton ATPase subunit G 1 [K02152]
117016120: V-type H+-transporting ATPase subunit e [K02153]
ATP6V0E1 (117016990): V-type H+-transporting ATPase subunit e [K02153]
ATP6V0E2 (117017975): V-type H+-transporting ATPase subunit e [K02153]
ATP6V0A1 (117013069): V-type proton ATPase 116 kDa subunit a isoform X1 [K02154]
ATP6V0A2 (117017509): V-type proton ATPase 116 kDa subunit a [K02154]
ATP6V0A4 (117018075): V-type proton ATPase 116 kDa subunit a isoform X1 [K02154]
117029896: LOW QUALITY PROTEIN: V-type proton ATPase 116 kDa subunit a-like [K02154]
TCIRG1 (117031090): V-type proton ATPase 116 kDa subunit a [K02154]
ATP6V0C (117019552): V-type H+-transporting ATPase 16kDa proteolipid subunit [K02155]
117013015: cytochrome c oxidase assembly protein COX11, mitochondrial [K02258]
117012836: cytochrome c oxidase copper chaperone [K02260]
117037154: cytochrome c oxidase copper chaperone-like [K02260]
117016057: cytochrome c oxidase subunit 4 [K02263]
117034638: cytochrome c oxidase subunit 4 [K02263]
117020379: cytochrome c oxidase subunit 5a [K02264]
117023549: cytochrome c oxidase subunit 5a [K02264]
117019269: cytochrome c oxidase subunit 5b [K02265]
117021499: cytochrome c oxidase subunit 5b [K02265]
117014513: cytochrome c oxidase subunit 6a [K02266]
117017226: cytochrome c oxidase subunit 6a [K02266]
117019821: cytochrome c oxidase subunit 6a [K02266]
117025940: cytochrome c oxidase subunit 6b [K02267]
117030151: cytochrome c oxidase subunit 6b [K02267]
117030283: cytochrome c oxidase subunit 6b [K02267]
117034994: cytochrome c oxidase subunit 6b [K02267]
117035277: cytochrome c oxidase subunit 6b [K02267]
117016215: cytochrome c oxidase subunit 6c [K02268]
117018742: cytochrome c oxidase subunit 6c [K02268]
117022352: cytochrome c oxidase subunit 6c [K02268]
117027440: cytochrome c oxidase subunit 6c [K02268]
117029880: cytochrome c oxidase subunit 6c [K02268]
117034035: cytochrome c oxidase subunit 6c [K02268]
117013867: cytochrome c oxidase subunit 7a [K02270]
117020750: cytochrome c oxidase subunit 7a [K02270]
COX7A2L (117033425): cytochrome c oxidase subunit 7a [K02270]
117034995: cytochrome c oxidase subunit 7a [K02270]
117017505: cytochrome c oxidase subunit 7b [K02271]
117022452: cytochrome c oxidase subunit 7b [K02271]
117025637: cytochrome c oxidase subunit 7b [K02271]
117034361: cytochrome c oxidase subunit 7b [K02271]
117017295: cytochrome c oxidase subunit 7c [K02272]
117020688: cytochrome c oxidase subunit 7c [K02272]
117023071: cytochrome c oxidase subunit 7c [K02272]
117025294: cytochrome c oxidase subunit 7c [K02272]
117027340: cytochrome c oxidase subunit 7c [K02272]
117034022: cytochrome c oxidase subunit 7c [K02272]
117037164: cytochrome c oxidase subunit 7c [K02272]
117030626: cytochrome c oxidase subunit 8 [K02273]
GNPDA1 (117016900): glucosamine-6-phosphate isomerase 1 [K02564; EC 3.5.99.6]
GNPDA2 (117022139): glucosamine-6-phosphate isomerase 2 isoform X1 [K02564; EC 3.5.99.6]
NDST1 (117016736): bifunctional heparan sulfate N-deacetylase/N-sulfotransferase 1 isoform X1 [K02576; EC 3.5.1.-, 2.8.2.8]
NDST2 (117035833): bifunctional heparan sulfate N-deacetylase/N-sulfotransferase 2 isoform X1 [K02577; EC 3.5.1.-, 2.8.2.8]
117038149: LOW QUALITY PROTEIN: bifunctional heparan sulfate N-deacetylase/N-sulfotransferase 3-like [K02578; EC 3.5.1.-, 2.8.2.8]
NDST4 (117037400): bifunctional heparan sulfate N-deacetylase/N-sulfotransferase 4 [K02579; EC 3.5.1.-, 2.8.2.8]
SLC33A1 (117036420): MFS transporter, PAT family, solute carrier family 33 (acetyl-CoA transportor), member 1 [K03372; EC 2.3.1.-]
ATP6V0B (117027510): V-type H+-transporting ATPase 21kDa proteolipid subunit [K03661]
ATP6AP1 (117028408): V-type H+-transporting ATPase S1 subunit [K03662]
ST3GAL6 (117012557): type 2 lactosamine alpha-2,3-sialyltransferase isoform X1 [K03792; EC 2.4.3.6]
NDUFS4 (117025337): NADH dehydrogenase [ubiquinone] iron-sulfur protein 4, mitochondrial [K03937]
NDUFS5 (117026534): NADH dehydrogenase [ubiquinone] iron-sulfur protein 5 [K03938]
NDUFS6 (117025142): NADH dehydrogenase [ubiquinone] iron-sulfur protein 6, mitochondrial [K03939]
NDUFV3 (117037775): NADH dehydrogenase [ubiquinone] flavoprotein 3, mitochondrial isoform X1 [K03944]
117013892: NADH dehydrogenase [ubiquinone] 1 alpha subcomplex subunit 1-like [K03945]
NDUFA1 (117020414): NADH dehydrogenase [ubiquinone] 1 alpha subcomplex subunit 1 [K03945]
NDUFA2 (117016928): NADH dehydrogenase [ubiquinone] 1 alpha subcomplex subunit 2 [K03946]
117012235: NADH dehydrogenase [ubiquinone] 1 alpha subcomplex subunit 3-like [K03947]
NDUFA3 (117034515): NADH dehydrogenase [ubiquinone] 1 alpha subcomplex subunit 3 [K03947]
117012439: cytochrome c oxidase subunit NDUFA4-like [K03948]
117012528: cytochrome c oxidase subunit NDUFA4 [K03948]
117017699: cytochrome c oxidase subunit NDUFA4-like [K03948]
117019217: cytochrome c oxidase subunit NDUFA4-like [K03948]
117020602: cytochrome c oxidase subunit NDUFA4-like [K03948]
117021509: cytochrome c oxidase subunit NDUFA4-like [K03948]
117022975: cytochrome c oxidase subunit NDUFA4-like [K03948]
COXFA4L2 (117028584): NADH dehydrogenase [ubiquinone] 1 alpha subcomplex subunit 4-like 2 [K03948]
117032495: cytochrome c oxidase subunit NDUFA4-like [K03948]
117032927: cytochrome c oxidase subunit NDUFA4 [K03948]
117033660: cytochrome c oxidase subunit NDUFA4 [K03948]
117034636: cytochrome c oxidase subunit NDUFA4 [K03948]
117038522: cytochrome c oxidase subunit NDUFA4-like [K03948]
117013704: NADH dehydrogenase [ubiquinone] 1 alpha subcomplex subunit 5-like [K03949]
NDUFA5 (117018288): NADH dehydrogenase [ubiquinone] 1 alpha subcomplex subunit 5 [K03949]
117026240: NADH dehydrogenase [ubiquinone] 1 alpha subcomplex subunit 5-like [K03949]
117026264: NADH dehydrogenase [ubiquinone] 1 alpha subcomplex subunit 5-like isoform X1 [K03949]
NDUFA6 (117029429): NADH dehydrogenase [ubiquinone] 1 alpha subcomplex subunit 6 [K03950]
NDUFA7 (117037922): NADH dehydrogenase [ubiquinone] 1 alpha subcomplex subunit 7 [K03951]
NDUFA8 (117032487): NADH dehydrogenase [ubiquinone] 1 alpha subcomplex subunit 8 [K03952]
NDUFA9 (117029035): NADH dehydrogenase [ubiquinone] 1 alpha subcomplex subunit 9, mitochondrial isoform X1 [K03953]
NDUFA10 (117025900): NADH dehydrogenase [ubiquinone] 1 alpha subcomplex subunit 10, mitochondrial [K03954]
NDUFAB1 (117019356): acyl carrier protein, mitochondrial [K03955]
NDUFA11 (117038340): NADH dehydrogenase [ubiquinone] 1 alpha subcomplex subunit 11 [K03956]
NDUFB1 (117024244): NADH dehydrogenase [ubiquinone] 1 beta subcomplex subunit 1 [K03957]
117035392: NADH dehydrogenase [ubiquinone] 1 beta subcomplex subunit 1-like [K03957]
NDUFB2 (117018092): NADH dehydrogenase [ubiquinone] 1 beta subcomplex subunit 2, mitochondrial [K03958]
117011836: NADH dehydrogenase [ubiquinone] 1 beta subcomplex subunit 3-like [K03959]
NDUFB3 (117026237): NADH dehydrogenase [ubiquinone] 1 beta subcomplex subunit 3 [K03959]
117029978: NADH dehydrogenase [ubiquinone] 1 beta subcomplex subunit 3-like [K03959]
117019679: LOW QUALITY PROTEIN: NADH dehydrogenase [ubiquinone] 1 beta subcomplex subunit 4-like [K03960]
NDUFB4 (117031556): NADH dehydrogenase [ubiquinone] 1 beta subcomplex subunit 4 [K03960]
NDUFB5 (117033783): NADH dehydrogenase [ubiquinone] 1 beta subcomplex subunit 5, mitochondrial isoform X1 [K03961]
NDUFB6 (117032446): NADH dehydrogenase [ubiquinone] 1 beta subcomplex subunit 6 isoform X1 [K03962]
NDUFB7 (117037957): NADH dehydrogenase [ubiquinone] 1 beta subcomplex subunit 7 [K03963]
NDUFB8 (117035923): NADH dehydrogenase [ubiquinone] 1 beta subcomplex subunit 8, mitochondrial isoform X1 [K03964]
NDUFB9 (117034135): NADH dehydrogenase [ubiquinone] 1 beta subcomplex subunit 9 [K03965]
NDUFB10 (117019764): NADH dehydrogenase [ubiquinone] 1 beta subcomplex subunit 10 [K03966]
NDUFC1 (117037559): NADH dehydrogenase [ubiquinone] 1 subunit C1, mitochondrial [K03967]
NDUFC2 (117031012): NADH dehydrogenase [ubiquinone] 1 subunit C2 isoform X1 [K03968]
GPAA1 (117033847): GPI-anchor transamidase subunit GAA1 [K05289]
PIGK (117027633): GPI-anchor transamidase subunit K [K05290]
PIGS (117013855): GPI-anchor transamidase subunit S [K05291]
PIGT (117016050): GPI-anchor transamidase subunit T [K05292]
PIGU (117015999): GPI-anchor transamidase subunit U [K05293]
117012310: cytochrome c [K08738]
117017381: cytochrome c-like [K08738]
117025500: cytochrome c, testis-specific [K08738]
117026373: cytochrome c-like [K08738]
117026697: cytochrome c homolog [K08738]
117030474: cytochrome c [K08738]
B4GALNT3 (117029209): beta-1,4-N-acetylgalactosaminyltransferase 3 isoform X1 [K09656; EC 2.4.1.244]
B4GALNT4 (117031317): N-acetyl-beta-glucosaminyl-glycoprotein 4-beta-N-acetylgalactosaminyltransferase 1 isoform X1 [K09657; EC 2.4.1.244]
CHST8 (117034284): carbohydrate 4-sulfotransferase 8 [K09672; EC 2.8.2.-]
CHST9 (117011898): carbohydrate 4-sulfotransferase 9 [K09673; EC 2.8.2.-]
CHST10 (117033080): carbohydrate 3-sulfotransferase 10 [K09674; EC 2.8.2.-]
B3GAT2 (117018491): galactosylgalactosylxylosylprotein 3-beta-glucuronosyltransferase 2 [K10157; EC 2.4.1.135]
FADS1 (117030354): acyl-CoA (8-3)-desaturase isoform X1 [K10224; EC 1.14.19.44]
NDUFB11 (117022177): NADH dehydrogenase [ubiquinone] 1 beta subcomplex subunit 11, mitochondrial [K11351]
NDUFA12 (117029275): NADH dehydrogenase [ubiquinone] 1 alpha subcomplex subunit 12 [K11352]
NDUFA13 (117038310): NADH dehydrogenase [ubiquinone] 1 alpha subcomplex subunit 13 [K11353]
PDHX (117031169): dihydrolipoamide dehydrogenase-binding protein of pyruvate dehydrogenase complex [K13997]
PFKFB1 (117020461): 6-phosphofructo-2-kinase/fructose-2, 6-bisphosphatase 1 isoform X1 [K19028; EC 2.7.1.105, 3.1.3.46]
PFKFB2 (117014356): 6-phosphofructo-2-kinase/fructose-2, 6-bisphosphatase 2 isoform X1 [K19029; EC 2.7.1.105, 3.1.3.46]
PFKFB4 (117036955): 6-phosphofructo-2-kinase/fructose-2, 6-bisphosphatase 4 isoform X1 [K19030; EC 2.7.1.105, 3.1.3.46]

Modules complete in this genome:
Steroid hormone biosynthesis, cholesterol => pregnenolone => progesterone (M00107)
C21-Steroid hormone biosynthesis, progesterone => cortisol/cortisone (M00109)
C19/C18-Steroid hormone biosynthesis, pregnenolone => androstenedione => estrone (M00110)
Serine biosynthesis, glycerate-3P => serine (M00020)
GABA (gamma-Aminobutyrate) shunt (M00027)
Thyroid hormone biosynthesis, tyrosine => triiodothyronine/thyroxine (M00043)
C10-C20 isoprenoid biosynthesis, non-plant eukaryotes (M00367)
Urea cycle (M00029)
Methionine degradation (M00035)
Ubiquinone biosynthesis, eukaryotes, 4-hydroxybenzoate + polyprenyl-PP => ubiquinone (M00128)
Ascorbate biosynthesis, animals, glucose-1P => ascorbate (M00129)
Pyrimidine degradation, uracil => beta-alanine, thymine => 3-aminoisobutanoate (M00046)
De novo purine biosynthesis, PRPP + glutamine => IMP (M00048)
Adenine ribonucleotide biosynthesis, IMP => ADP,ATP (M00049)
Guanine ribonucleotide biosynthesis, IMP => GDP,GTP (M00050)
Pyrimidine ribonucleotide biosynthesis, UMP => UDP/UTP,CDP/CTP (M00052)
Inositol phosphate metabolism, PI=> PIP2 => Ins(1,4,5)P3 => Ins(1,3,4,5)P4 (M00130)
Inositol phosphate metabolism, Ins(1,3,4,5)P4 => Ins(1,3,4)P3 => myo-inositol (M00131)
Inositol phosphate metabolism, Ins(1,3,4)P3 => phytate (M00132)
Polyamine biosynthesis, arginine => ornithine => putrescine (M00134)
Lysine degradation, lysine => saccharopine => acetoacetyl-CoA (M00032)
Deoxyribonucleotide biosynthesis, ADP/GDP/CDP/UDP => dATP/dGTP/dCTP/dUTP (M00053)
Methionine salvage pathway (M00034)
Leucine degradation, leucine => acetoacetate + acetyl-CoA (M00036)
beta-Oxidation, acyl-CoA synthesis (M00086)
GABA biosynthesis, eukaryotes, putrescine => GABA (M00135)
GPI-anchor biosynthesis, core oligosaccharide (M00065)
Lactosylceramide biosynthesis (M00066)
C1-unit interconversion, eukaryotes (M00141)
N-glycan precursor biosynthesis (M00055)
Glycosaminoglycan biosynthesis, linkage tetrasaccharide (M00057)
Glycosaminoglycan biosynthesis, chondroitin sulfate backbone (M00058)
Glycosaminoglycan biosynthesis, heparan sulfate backbone (M00059)
Cysteine biosynthesis, homocysteine + serine => cysteine (M00338)
Melatonin biosynthesis, animals, tryptophan => serotonin => melatonin (M00037)
Tryptophan metabolism, tryptophan => kynurenine => 2-aminomuconate (M00038)
Catecholamine biosynthesis, tyrosine => dopamine => noradrenaline => adrenaline (M00042)
Tyrosine degradation, tyrosine => homogentisate (M00044)
Histidine degradation, histidine => N-formiminoglutamate => glutamate (M00045)
Creatine pathway (M00047)
NADH dehydrogenase (ubiquinone) Fe-S protein/flavoprotein complex, mitochondria (M00143)
NADH dehydrogenase (ubiquinone) 1 alpha subcomplex (M00146)
NADH dehydrogenase (ubiquinone) 1 beta subcomplex (M00147)
Succinate dehydrogenase (ubiquinone) (M00148)
Citrate cycle, first carbon oxidation, oxaloacetate => 2-oxoglutarate (M00010)
Citrate cycle, second carbon oxidation, 2-oxoglutarate => oxaloacetate (M00011)
Glycolysis, core module involving three-carbon compounds (M00002)
Gluconeogenesis, oxaloacetate => fructose-6P (M00003)
Pentose phosphate pathway (Pentose phosphate cycle) (M00004)
PRPP biosynthesis, ribose-5P => PRPP (M00005)
Pentose phosphate pathway, oxidative phase, glucose-6P => ribulose-5P (M00006)
Glycolysis (Embden-Meyerhof pathway), glucose => pyruvate (M00001)
Glutathione biosynthesis, glutamate => glutathione (M00118)
Fatty acid elongation in endoplasmic reticulum (M00415)
Pentose phosphate pathway, non-oxidative phase, fructose-6P => ribose-5P (M00007)
Citrate cycle (TCA cycle, Krebs cycle) (M00009)
Cholecalciferol biosynthesis (M00103)
Conjugated bile acid biosynthesis, cholate => taurocholate/glycocholate (M00106)
Glucuronate pathway (uronate pathway) (M00014)
Proline biosynthesis, glutamate => proline (M00015)
C5 isoprenoid biosynthesis, mevalonate pathway (M00095)
Acylglycerol degradation (M00098)
Sphingosine biosynthesis (M00099)
Sphingosine degradation (M00100)
Cholesterol biosynthesis, FPP => cholesterol (M00101)
Propanoyl-CoA metabolism, propanoyl-CoA => succinyl-CoA (M00741)
UDP-Glc biosynthesis, Glc => UDP-Glc (M00549)
Betaine biosynthesis, choline => betaine (M00555)
Glycine cleavage system (M00621)
Galactose degradation, Leloir pathway, galactose => alpha-D-glucose-1P (M00632)
UDP-Gal biosynthesis, Gal => UDP-Gal (M00554)
Sulfoglycolipids biosynthesis, ceramide/1-alkyl-2-acylglycerol => sulfatide/seminolipid (M00067)
Glycosphingolipid biosynthesis, globo-series, LacCer => Gb4Cer (M00068)
Glycosphingolipid biosynthesis, ganglio series, LacCer => GT3 (M00069)
Glycosphingolipid biosynthesis, lacto-series, LacCer => Lc4Cer (M00070)
Glycosphingolipid biosynthesis, neolacto-series, LacCer => nLc4Cer (M00071)
N-glycosylation by oligosaccharyltransferase (M00072)
N-glycan precursor trimming (M00073)
N-glycan biosynthesis, complex type (M00075)
Dermatan sulfate degradation (M00076)
Chondroitin sulfate degradation (M00077)
V-type ATPase, eukaryotes (M00160)
Heparan sulfate degradation (M00078)
Keratan sulfate degradation (M00079)
Fatty acid biosynthesis, initiation (M00082)
Fatty acid biosynthesis, elongation (M00083)
Pyruvate oxidation, pyruvate => acetyl-CoA (M00307)
Fatty acid elongation in mitochondria (M00085)
beta-Oxidation (M00087)
Triacylglycerol biosynthesis (M00089)
Phosphatidylcholine (PC) biosynthesis, choline => PC (M00090)
Phosphatidylcholine (PC) biosynthesis, PE => PC (M00091)
Phosphatidylethanolamine (PE) biosynthesis, ethanolamine => PE (M00092)
Ceramide biosynthesis (M00094)
beta-Oxidation, peroxisome, VLCFA (M00861)
Fatty acid biosynthesis in mitochondria, animals (M00873)
Heme biosynthesis, animals and fungi, glycine => heme (M00868)
Tetrahydrobiopterin biosynthesis, GTP => BH4 (M00842)
Arginine biosynthesis, ornithine => arginine (M00844)
Glycogen degradation, glycogen => glucose-6P (M00855)
Glycogen biosynthesis, glucose-1P => glycogen/starch (M00854)
Lipoic acid biosynthesis, eukaryotes, octanoyl-ACP => dihydrolipoyl-H (M00882)
Lipoic acid biosynthesis, animals and bacteria, octanoyl-ACP => dihydrolipoyl-H => dihydrolipoyl-E2 (M00883)
Molybdenum cofactor biosynthesis, GTP => molybdenum cofactor (M00880)
UDP-GlcNAc biosynthesis, eukaryotes, Fru-6P => UDP-GlcNAc (M00892)
O-glycan biosynthesis, mannose type (core M3) (M00872)
beta-Oxidation, peroxisome, tri/dihydroxycholestanoyl-CoA => choloyl/chenodeoxycholoyl-CoA (M00862)
Pyrimidine deoxyribonucleotide biosynthesis, UDP => dTTP (M00938)
Proline degradation, proline => glutamate (M00970)
Proline metabolism (M00972)
Guanine ribonucleotide degradation, GMP => Urate (M00959)
CMP-Neu5Ac/Neu5Gc biosynthesis, animals, UDP-GlcNAc => CMP-Neu5Ac => CMP-Neu5Gc (M00955)
Betaine metabolism, animals, betaine => glycine (M00974)
Adenine ribonucleotide degradation, AMP => Urate (M00958)
NAD biosynthesis, tryptophan => quinolinate => NAD (M00912)
GDP-L-Fuc biosynthesis, GDP-Man => GDP-L-Fuc (M01016)
C19-Steroid hormone biosynthesis (androgen backdoor pathway), pregnenolone => androsterone => dihydrotestosterone (M00977)
GPI-anchor remodeling (M00983)
UDP-GlcNAc biosynthesis, GlcNAc => UDP-GlcNAc (M01003)
GDP-Man biosynthesis, Man => GDP-Man (M01015)
GDP-L-Fuc biosynthesis, L-Fuc => GDP-L-Fuc (M01001)
GDP-Man biosynthesis, Fru-6P => GDP-Man (M01000)
C19-Steroid hormone biosynthesis, pregnenolone => testosterone => dihydrotestosterone (M00976)

Related pathways:
Glycolysis / Gluconeogenesis; Citrate cycle (TCA cycle); Pentose phosphate pathway; Pentose and glucuronate interconversions; Fructose and mannose metabolism; Galactose metabolism; Ascorbate and aldarate metabolism; Fatty acid biosynthesis; Fatty acid elongation; Fatty acid degradation; Steroid biosynthesis; Primary bile acid biosynthesis; Ubiquinone and other terpenoid-quinone biosynthesis; Steroid hormone biosynthesis; Oxidative phosphorylation; Arginine biosynthesis; Purine metabolism; Caffeine metabolism; Pyrimidine metabolism; Alanine, aspartate and glutamate metabolism; Glycine, serine and threonine metabolism; Cysteine and methionine metabolism; Valine, leucine and isoleucine degradation; Valine, leucine and isoleucine biosynthesis; Lysine degradation; Arginine and proline metabolism; Histidine metabolism; Tyrosine metabolism; Phenylalanine metabolism; Tryptophan metabolism; Phenylalanine, tyrosine and tryptophan biosynthesis; beta-Alanine metabolism; Taurine and hypotaurine metabolism; Phosphonate and phosphinate metabolism; Selenocompound metabolism; D-Amino acid metabolism; Glutathione metabolism; Starch and sucrose metabolism; N-Glycan biosynthesis; Other glycan degradation; Mucin type O-glycan biosynthesis; Various types of N-glycan biosynthesis; Other types of O-glycan biosynthesis; Mannose type O-glycan biosynthesis; Amino sugar and nucleotide sugar metabolism; Neomycin, kanamycin and gentamicin biosynthesis; Glycosaminoglycan degradation; Glycosaminoglycan biosynthesis - chondroitin sulfate / dermatan sulfate; Glycosaminoglycan biosynthesis - keratan sulfate; Glycosaminoglycan biosynthesis - heparan sulfate / heparin; Glycerolipid metabolism; Inositol phosphate metabolism; Glycosylphosphatidylinositol (GPI)-anchor biosynthesis; Glycerophospholipid metabolism; Ether lipid metabolism; Arachidonic acid metabolism; Linoleic acid metabolism; alpha-Linolenic acid metabolism; Sphingolipid metabolism; Glycosphingolipid biosynthesis - lacto and neolacto series; Glycosphingolipid biosynthesis - globo and isoglobo series; Glycosphingolipid biosynthesis - ganglio series; Pyruvate metabolism; Glyoxylate and dicarboxylate metabolism; Propanoate metabolism; Butanoate metabolism; One carbon pool by folate; Thiamine metabolism; Riboflavin metabolism; Vitamin B6 metabolism; Nicotinate and nicotinamide metabolism; Pantothenate and CoA biosynthesis; Biotin metabolism; Lipoic acid metabolism; Folate biosynthesis; Retinol metabolism; Porphyrin metabolism; Terpenoid backbone biosynthesis; Nitrogen metabolism; Sulfur metabolism; Metabolism of xenobiotics by cytochrome P450; Drug metabolism - cytochrome P450; Drug metabolism - other enzymes; Biosynthesis of unsaturated fatty acids
